A KEGG organism pathway
Organism: Serratia sp. Tan611 (Prokaryotes > Bacteria > Enterobacteria > Serratia)
Projected from a reference pathway through KEGG orthologs, so not all of it need apply to this organism.
Only part of this genome's gene assignments is listed here.

Genes:
  rnc (TAN611_3631): ribonuclease III [K03685; EC 3.1.26.3]
  orn (TAN611_0388): oligoribonuclease [K13288; EC 3.1.-.-]

This pathway is Ribosome biogenesis in eukaryotes - Serratia sp. Tan611.
KEGG pathway sert03008
Class: Genetic Information Processing > Translation
